Cysteine Metabolism in an organism or community that the file does not name
Subsystem of LF_bin_7_pep (JianfengLiu1/Biohydrogen_GEMs_iMeta), a genome-scale metabolic model of an organism or community that the file does not name. It holds 5 reactions and 7 genes.
The model file names no subsystems; reactions are grouped by the subsystem or pathway that their identifiers have in BiGG, VMH, KEGG or MetaCyc, so a group may be only a fragment of its pathway.

1. Adenylyl-sulfate kinase, EC 2.7.1.25
   Adenosine 5'-phosphosulfate + ATP -> ADP + H+ + 3'-Phosphoadenylyl sulfate  (cytosol)

2. Phosphoadenylyl-sulfate reductase (thioredoxin), EC 1.8.4.8
   Reduced thioredoxin + 3'-Phosphoadenylyl sulfate -> Adenosine 3',5'-bisphosphate + Oxidized thioredoxin + 2 H+ + Sulfite  (cytosol)

3. 3',5'-bisphosphate nucleotidase, EC 3.1.3.7, 3.1.3.97
   H2O + Adenosine 3',5'-bisphosphate -> AMP + Phosphate  (cytosol)
   Genes: LF_bin_7_GM000798

4. Alanyl aminopeptidase (cys-gly), EC 3.4.11.1, 3.4.11.2, 3.4.11.23, 3.4.13.-, 3.4.13.18
   Cys Gly + H2O -> L-Cysteine + Glycine  (cytosol)
   Genes: LF_bin_7_GM000238 or LF_bin_7_GM001557 or (LF_bin_7_GM000418 and LF_bin_7_GM001456)

5. Cysteine Desulfhydrase, EC 4.4.1.1, 4.4.1.28, 4.4.1.8
   L-Cysteine + H2O -> Hydrogen sulfide + Ammonium + Pyruvate  (cytosol)
   Genes: LF_bin_7_GM001375 or LF_bin_7_GM001521

Genes: LF_bin_7_GM000238, LF_bin_7_GM001557, LF_bin_7_GM000418, LF_bin_7_GM001456, LF_bin_7_GM000798, LF_bin_7_GM001375, LF_bin_7_GM001521